Path2Models BMID000000141160: Carbon fixation in photosynthetic organisms
Organism: Campylobacter hominis (strain ATCC BAA-381 / LMG 19568 / NCTC 13146 / CH001A)
19 reactions and 25 genes.
The model assigns no subsystems; reactions are grouped by the KEGG pathway of their KEGG reaction, so a group may be only a fragment of its pathway. Arrows are two-way because the pipeline did not curate directions.

1. D-fructose-1,6-bisphosphate D-glyceraldehyde-3-phosphate-lyase (glycerone-phosphate-forming) (MNXR2184_i), EC 4.1.2.13
   D-fructofuranose 1,6-bisphosphate(4-) <-> D-glyceraldehyde 3-phosphate + glycerone phosphate  (intracellular)
   Genes: CHAB381_1220 or MetaCyc_GHCX_1224_MONOMER

2. D-glyceraldehyde-3-phosphate:NAD+ oxidoreductase (phosphorylating) (MNXR2549_i), EC 1.2.1.12, 1.2.1.13, 1.2.1.59
   H(+) + NADH(2-) + 3-phosphonato-D-glyceroyl phosphate(4-) <-> D-glyceraldehyde 3-phosphate + NAD(+) + phosphate  (intracellular)
   Genes: CHAB381_0777 or MetaCyc_GHCX_782_MONOMER

3. D-glyceraldehyde-3-phosphate aldose-ketose-isomerase (MNXR5115_i), EC 5.3.1.1
   glycerone phosphate <-> D-glyceraldehyde 3-phosphate  (intracellular)
   Genes: CHAB381_0779 or MetaCyc_GHCX_784_MONOMER

4. Sedoheptulose-7-phosphate:D-glyceraldehyde-3-phosphate glycolaldehyde transferase (MNXR56324_i), EC 2.2.1.1
   sedoheptulose 7-phosphate(2-) + D-glyceraldehyde 3-phosphate <-> D-xylulose 5-phosphate(2-) + D-ribose 5-phosphate  (intracellular)
   Genes: CHAB381_0202 or MetaCyc_GHCX_204_MONOMER

5. D-ribose-5-phosphate aldose-ketose-isomerase (MNXR55894_i), EC 5.3.1.20, 5.3.1.6
   D-ribulose 5-phosphate(2-) <-> D-ribose 5-phosphate  (intracellular)
   Genes: CHAB381_1042 or MetaCyc_GHCX_1046_MONOMER

6. D-Ribulose-5-phosphate 3-epimerase (MNXR4653_i), EC 5.1.3.1
   D-xylulose 5-phosphate(2-) <-> D-ribulose 5-phosphate(2-)  (intracellular)
   Genes: CHAB381_0769 or MetaCyc_GHCX_774_MONOMER

7. D-Fructose 6-phosphate:D-glyceraldehyde-3-phosphate glycolaldehyde transferase (MNXR35646_i), EC 2.2.1.1
   D-xylulose 5-phosphate(2-) + D-erythrose 4-phosphate(2-) <-> D-glyceraldehyde 3-phosphate + beta-D-fructofuranose 6-phosphate(2-)  (intracellular)
   Genes: CHAB381_0202 or MetaCyc_GHCX_204_MONOMER

8. D-glyceraldehyde-3-phosphate:NADP+ oxidoreductase (phosphorylating) (MNXR2550_i), EC 1.2.1.13, 1.2.1.59
   H(+) + 3-phosphonato-D-glyceroyl phosphate(4-) + NADPH <-> NADP(+) + D-glyceraldehyde 3-phosphate + phosphate  (intracellular)
   Genes: CHAB381_0777

9. (S)-Malate:NADP+ oxidoreductase(oxaloacetate-decarboxylating) (MNXR3471_i), EC 1.1.1.38, 1.1.1.39, 1.1.1.40, 4.1.1.3
   CO(2) + pyruvate + NADPH <-> NADP(+) + (S)-malate  (intracellular)
   Genes: CHAB381_0112 or MetaCyc_GHCX_115_MONOMER

10. (S)-malate:NAD+ oxidoreductase (MNXR3464_i), EC 1.1.1.299, 1.1.1.37, 1.1.1.38
   H(+) + NADH(2-) + oxaloacetate <-> NAD(+) + (S)-malate  (intracellular)
   Genes: CHAB381_1136 or MetaCyc_GHCX_1140_MONOMER

11. (S)-malate:NAD+ oxidoreductase (decarboxylating) (MNXR3470_i), EC 1.1.1.38, 1.1.1.39, 1.1.1.40, 4.1.1.3
   NAD(+) + (S)-malate <-> NADH(2-) + CO(2) + pyruvate  (intracellular)
   Genes: CHAB381_0112 or MetaCyc_GHCX_115_MONOMER

12. ATP:oxaloacetate carboxy-lyase (transphosphorylating;phosphoenolpyruvate-forming) (MNXR4383_i), EC 4.1.1.49
   CO(2) + ADP + phosphoenolpyruvate <-> ATP + oxaloacetate  (intracellular)
   Genes: CHAB381_1486 or MetaCyc_GHCX_1490_MONOMER

13. L-Aspartate:2-oxoglutarate aminotransferase (MNXR32641_i), EC 2.6.1.1
   oxaloacetate + L-glutamate <-> 2-oxoglutarate + L-aspartate(1-)  (intracellular)
   Genes: CHAB381_0928 or MetaCyc_GHCX_220_MONOMER or MetaCyc_GHCX_932_MONOMER

14. L-Alanine:2-oxoglutarate aminotransferase (MNXR32635_i), EC 2.6.1.2
   pyruvate + L-glutamate <-> 2-oxoglutarate + L-alanine zwitterion  (intracellular)
   Genes: CHAB381_0928

15. phosphate:oxaloacetate carboxy-lyase (adding phosphate;phosphoenolpyruvate-forming) (MNXR4381_i), EC 4.1.1.31
   H(+) + oxaloacetate + phosphate <-> CO(2) + H2O + phosphoenolpyruvate  (intracellular)
   Genes: CHAB381_1486

16. (S)-malate:NADP+ oxidoreductase (MNXR3468_i), EC 1.1.1.299, 1.1.1.82
   H(+) + oxaloacetate + NADPH <-> NADP(+) + (S)-malate  (intracellular)
   Genes: CHAB381_1136

17. D-Fructose-1,6-bisphosphate 1-phosphohydrolase (MNXR39683_i), EC 3.1.3.11
   H2O + D-fructofuranose 1,6-bisphosphate(4-) <-> beta-D-fructofuranose 6-phosphate(2-) + phosphate  (intracellular)
   Genes: CHAB381_0729 or MetaCyc_GHCX_734_MONOMER

18. Sedoheptulose 1,7-bisphosphate D-glyceraldehyde-3-phosphate-lyase (MNXR2186_i), EC 4.1.2.-, 4.1.2.13
   D-erythrose 4-phosphate(2-) + glycerone phosphate <-> sedoheptulose 1,7-bisphosphate(4-)  (intracellular)
   Genes: CHAB381_1220

19. ATP:3-phospho-D-glycerate 1-phosphotransferase (MNXR4189_i), EC 2.7.2.3
   3-phosphonato-D-glyceroyl phosphate(4-) + ADP <-> 3-phospho-D-glycerate + ATP  (intracellular)
   Genes: CHAB381_0778 or MetaCyc_GHCX_783_MONOMER